One subsystem of Lactobacillus reuteri strain RC-14 (Tjmoutinho/Lactobacillus), a genome-scale metabolic model of Limosilactobacillus reuteri: 3 reactions and 2 genes.
The model file names no subsystems; reactions are grouped by the subsystem or pathway that their identifiers have in BiGG, VMH, KEGG or MetaCyc, so a group may be only a fragment of its pathway.

- NADP + (S)-3-Hydroxybutyryl-CoA ⇌ NADPH + H+ + Acetoacetyl-CoA in the cytosol. (S)-3-Hydroxybutanoyl-CoA:NADP+ oxidoreductase (EC 1.1.1.157), encoded by 1598_._370_._peg_._1519 or 1598_._370_._peg_._1519.
- H2O + 4-Carboxy-2-hydroxymuconate semialdehyde ⇌ Formate + H+ + 4-Methylene-2-oxoglutarate in the cytosol. rxn11610 (EC 3.7.1.-), encoded by 1598_._370_._peg_._305.
- 2 H2O + 6-Ketoxycyclohex-1-ene-1-carboxyl-CoA ⇌ H+ + 3-Hydroxypimelyl-CoA in the cytosol. rxn03873 (EC 3.7.1.-, 3.7.1.21), encoded by 1598_._370_._peg_._305.

Subsystem: Benzoate degradation